Purine synthesis in an organism or community that the file does not name
Subsystem of Oleispira_sp_MAG_04_testmultiplegenomes (TheMEMOLab/SalmonMicrobialGenomeAtlas_SMGA), a genome-scale metabolic model of an organism or community that the file does not name. It holds 14 reactions and 13 genes.

1. adenylsuccinate lyase, EC 4.3.2.2
   N6-(1,2-Dicarboxyethyl)-AMP <=> AMP + Fumarate  (cytosol)
   Genes: Oleispira_sp._MAG_04__testmultiplegenomes.RAST.CDS.1116 or Oleispira_sp._MAG_04__testmultiplegenomes.RAST.CDS.1116

2. adenylosuccinate lyase, EC 4.3.2.2
   (S)-2-[5-Amino-1-(5-phospho-D-ribosyl)imidazole-4-carboxamido]succinate <=> 5-Amino-1-(5-Phospho-D-ribosyl)imidazole-4-carboxamide + Fumarate  (cytosol)
   Genes: Oleispira_sp._MAG_04__testmultiplegenomes.RAST.CDS.1116

3. Phosphoribosylaminoimidazolecarboxamide Formyltransferase, EC 2.1.2.3
   10-Formyltetrahydrofolate + 5-Amino-1-(5-Phospho-D-ribosyl)imidazole-4-carboxamide <=> 5-Formamido-1-(5-phospho-D-ribosyl)imidazole-4-carboxamide + 5,6,7,8-Tetrahydrofolate  (cytosol)
   Genes: Oleispira_sp._MAG_04__testmultiplegenomes.RAST.CDS.3602

4. IMP Cyclohydrolase, EC 2.1.2.3, 3.5.4.10
   Water + IMP <=> 5-Formamido-1-(5-phospho-D-ribosyl)imidazole-4-carboxamide  (cytosol)
   Genes: Oleispira_sp._MAG_04__testmultiplegenomes.RAST.CDS.3602

5. 1-(5-Phosphoribosyl)-5-amino-4-imidazolecarboxamide:pyrophosphate phosphoribosyltransferase
   5-Amino-4-imidazolecarboxyamide + 5-Phospho-alpha-D-ribose 1-diphosphate => 5-Amino-1-(5-Phospho-D-ribosyl)imidazole-4-carboxamide + proton + Diphosphate  (cytosol)
   Genes: Oleispira_sp._MAG_04__testmultiplegenomes.RAST.CDS.3940

6. phosphoribosylaminoimidazole carboxylase (mutase rxn), EC 5.4.99.18
   5-amino-1-(5-phospho-D-ribosyl)imidazole-4-carboxylate <=> 5-phosphoribosyl-5-carboxyaminoimidazole  (cytosol)
   Genes: Oleispira_sp._MAG_04__testmultiplegenomes.RAST.CDS.392

7. Glutamine Phosphoribosyldiphosphate Amidotransferase, EC 2.4.2.14
   L-glutamine + Water + 5-Phospho-alpha-D-ribose 1-diphosphate => L-glutamate + Diphosphate + 5-Phospho-beta-D-ribosylamine  (cytosol)
   Genes: Oleispira_sp._MAG_04__testmultiplegenomes.RAST.CDS.3278

8. phosphoribosylglycinamide synthetase
   ATP + Glycine + 5-Phospho-beta-D-ribosylamine => ADP + N1-(5-Phospho-D-ribosyl)glycinamide + proton + hydrogenphosphate  (cytosol)
   Genes: Oleispira_sp._MAG_04__testmultiplegenomes.RAST.CDS.3604

9. phosphoribosylglycinamide formyltransferase, irreversible
   10-Formyltetrahydrofolate + N1-(5-Phospho-D-ribosyl)glycinamide => N2-Formyl-N1-(5-phospho-D-ribosyl)glycinamide + proton + 5,6,7,8-Tetrahydrofolate  (cytosol)
   Genes: Oleispira_sp._MAG_04__testmultiplegenomes.RAST.CDS.1745

10. Phosphoribosylformylglycinamidine Synthase, EC 6.3.5.3
   ATP + N2-Formyl-N1-(5-phospho-D-ribosyl)glycinamide + L-glutamine + Water => ADP + 2-(Formamido)-N1-(5-phospho-D-ribosyl)acetamidine + L-glutamate + proton + hydrogenphosphate  (cytosol)
   Genes: (Oleispira_sp._MAG_04__testmultiplegenomes.RAST.CDS.519 or Oleispira_sp._MAG_04__testmultiplegenomes.RAST.CDS.2773) and (Oleispira_sp._MAG_04__testmultiplegenomes.RAST.CDS.519 or Oleispira_sp._MAG_04__testmultiplegenomes.RAST.CDS.2773)

11. phosphoribosylaminoimidazole synthase, EC 6.3.3.1
   ATP + 2-(Formamido)-N1-(5-phospho-D-ribosyl)acetamidine => ADP + 5-amino-1-(5-phospho-D-ribosyl)imidazole + 2 proton + hydrogenphosphate  (cytosol)
   Genes: Oleispira_sp._MAG_04__testmultiplegenomes.RAST.CDS.1744

12. phosphoribosylaminoimidazole carboxylase, EC 6.3.4.18
   5-amino-1-(5-phospho-D-ribosyl)imidazole + ATP + Bicarbonate => 5-phosphoribosyl-5-carboxyaminoimidazole + ADP + proton + hydrogenphosphate  (cytosol)
   Genes: Oleispira_sp._MAG_04__testmultiplegenomes.RAST.CDS.391

13. GAR transformylase-T, EC 2.1.2, 2.1.2.-
   ATP + Formate + N1-(5-Phospho-D-ribosyl)glycinamide => ADP + N2-Formyl-N1-(5-phospho-D-ribosyl)glycinamide + proton + hydrogenphosphate  (cytosol)
   Genes: Oleispira_sp._MAG_04__testmultiplegenomes.RAST.CDS.428

14. phosphoribosylaminoimidazolesuccinocarboxamide synthase, EC 6.3.2.6
   5-amino-1-(5-phospho-D-ribosyl)imidazole-4-carboxylate + L-aspartate + ATP => (S)-2-[5-Amino-1-(5-phospho-D-ribosyl)imidazole-4-carboxamido]succinate + ADP + proton + hydrogenphosphate  (cytosol)
   Genes: Oleispira_sp._MAG_04__testmultiplegenomes.RAST.CDS.3451

Genes: Oleispira_sp._MAG_04__testmultiplegenomes.RAST.CDS.1116, Oleispira_sp._MAG_04__testmultiplegenomes.RAST.CDS.3940, Oleispira_sp._MAG_04__testmultiplegenomes.RAST.CDS.3602, Oleispira_sp._MAG_04__testmultiplegenomes.RAST.CDS.391, Oleispira_sp._MAG_04__testmultiplegenomes.RAST.CDS.392, Oleispira_sp._MAG_04__testmultiplegenomes.RAST.CDS.1745, Oleispira_sp._MAG_04__testmultiplegenomes.RAST.CDS.428, Oleispira_sp._MAG_04__testmultiplegenomes.RAST.CDS.3278, Oleispira_sp._MAG_04__testmultiplegenomes.RAST.CDS.3604, Oleispira_sp._MAG_04__testmultiplegenomes.RAST.CDS.1744, Oleispira_sp._MAG_04__testmultiplegenomes.RAST.CDS.3451, Oleispira_sp._MAG_04__testmultiplegenomes.RAST.CDS.519, Oleispira_sp._MAG_04__testmultiplegenomes.RAST.CDS.2773